modelDecompSCT_new2 (opencobra/COBRA.papers): Selenoamino acid metabolism
Organism: Homo sapiens
3 reactions and 2 genes.

reaction | equation | compartment | EC | gene rule | PMID
Selenate Adenylyltransferase | H+ + ATP + Selenate → Diphosphate + Adenylylselenate | several | 2.7.7.4 | PAPSS1 or PAPSS2 | -
Adenylyl-Selenate Kinase | ATP + Adenylylselenate → H+ + ADP + 3-Phosphoadenylylselenate | several | 2.7.1.25 | PAPSS1 or PAPSS2 | -
HMR_7130 | NADPH + 3-Phosphoadenylylselenate → H+ + NADP+ + Adenosine 3,5-Bismonophosphate + Selenite | several | - | - | -